Nucleotide metabolism - Candidatus Thioglobus autotrophicus
KEGG pathway tho01232
Organism: Candidatus Thioglobus autotrophicus (Prokaryotes > Bacteria > other Gammaproteobacteria > Thioglobus)
Genes are placed on KEGG's reference pathway by orthology. The organism may not use every step.
Class: Pathway map

[Deoxyribonucleotide biosynthesis, ADP/GDP/CDP/UDP => dATP/dGTP/dCTP/dUTP (module M00053, complete in this genome)]
Step 1: ADP => dADP. dADP + Thioredoxin disulfide + H2O <=> Thioredoxin + ADP (R02017, EC 1.17.4.1). Catalysed by ribonucleoside-diphosphate reductase alpha chain: SP60_08125; ribonucleoside-diphosphate reductase beta chain: SP60_08120.
Step 2: dADP <=> dATP. ATP + dADP <=> ADP + dATP (R01137, EC 2.7.4.6). Catalysed by nucleoside-diphosphate kinase: SP60_01070.
Step 3: New starting compound: GDP => dGDP. dGDP + Thioredoxin disulfide + H2O <=> GDP + Thioredoxin (R02019, EC 1.17.4.1). Catalysed by ribonucleoside-diphosphate reductase alpha chain: SP60_08125; ribonucleoside-diphosphate reductase beta chain: SP60_08120.
Step 4: dGDP <=> dGTP. ATP + dGDP <=> ADP + dGTP (R01857, EC 2.7.4.6). Catalysed by nucleoside-diphosphate kinase: SP60_01070.
Step 5: New starting compound: CDP => dCDP. dCDP + Thioredoxin disulfide + H2O <=> Thioredoxin + CDP (R02024, EC 1.17.4.1). Catalysed by ribonucleoside-diphosphate reductase alpha chain: SP60_08125; ribonucleoside-diphosphate reductase beta chain: SP60_08120.
Step 6: dCDP <=> dCTP. ATP + dCDP <=> ADP + dCTP (R02326, EC 2.7.4.6). Catalysed by nucleoside-diphosphate kinase: SP60_01070.
Step 7: New starting compound: UDP <=> dUDP. dUDP + Thioredoxin disulfide + H2O <=> Thioredoxin + UDP (R02018, EC 1.17.4.1). Catalysed by ribonucleoside-diphosphate reductase alpha chain: SP60_08125; ribonucleoside-diphosphate reductase beta chain: SP60_08120.
Step 8: dUDP <=> dUTP. ATP + dUDP <=> ADP + dUTP (R02331, EC 2.7.4.6). Catalysed by nucleoside-diphosphate kinase: SP60_01070.

[Guanine ribonucleotide biosynthesis, IMP => GDP,GTP (module M00050, complete in this genome)]
Step 1: IMP => Xanthosine 5'-phosphate. IMP + NAD+ + H2O <=> Xanthosine 5'-phosphate + NADH + H+ (R01130, EC 1.1.1.205). Catalysed by IMP dehydrogenase: SP60_00410.
Step 2: Xanthosine 5'-phosphate => GMP. ATP + Xanthosine 5'-phosphate + Ammonia <=> AMP + Diphosphate + GMP (R01230, EC 6.3.5.2). Catalysed by GMP synthase (glutamine-hydrolysing): guaA (SP60_02610). Alternatively: ATP + Xanthosine 5'-phosphate + L-Glutamine + H2O <=> AMP + Diphosphate + GMP + L-Glutamate (R01231, EC 6.3.5.2). Catalysed by GMP synthase (glutamine-hydrolysing): guaA.
Step 3: GMP <=> GDP. ATP + GMP <=> ADP + GDP (R00332, EC 2.7.4.8). Catalysed by guanylate kinase: gmk (SP60_07870).
Step 4: GDP <=> GTP. ATP + GDP <=> ADP + GTP (R00330, EC 2.7.4.6). Catalysed by nucleoside-diphosphate kinase: SP60_01070.

[Pyrimidine ribonucleotide biosynthesis, UMP => UDP/UTP,CDP/CTP (module M00052, complete in this genome)]
Step 1: UMP <=> UDP. ATP + UMP <=> ADP + UDP (R00158, EC 2.7.4.22). Catalysed by uridylate kinase: SP60_05720.
Step 2: UDP <=> UTP. ATP + UDP <=> ADP + UTP (R00156, EC 2.7.4.6). Catalysed by nucleoside-diphosphate kinase: SP60_01070.
Step 3: UTP => CTP. ATP + UTP + Ammonia <=> ADP + Orthophosphate + CTP (R00571, EC 6.3.4.2). Catalysed by CTP synthase: pyrG (SP60_06995). Alternatively: ATP + UTP + L-Glutamine + H2O <=> ADP + Orthophosphate + CTP + L-Glutamate (R00573, EC 6.3.4.2). Catalysed by CTP synthase: pyrG.
Step 4: CTP <=> CDP. ATP + CDP <=> ADP + CTP (R00570, EC 2.7.4.6). Catalysed by nucleoside-diphosphate kinase: SP60_01070.

[Adenine ribonucleotide biosynthesis, IMP => ADP,ATP (module M00049, complete in this genome)]
Step 1: IMP => N6-(1,2-Dicarboxyethyl)-AMP. GTP + IMP + L-Aspartate <=> GDP + Orthophosphate + N6-(1,2-Dicarboxyethyl)-AMP (R01135, EC 6.3.4.4). Catalysed by adenylosuccinate synthase: SP60_08020.
Step 2: N6-(1,2-Dicarboxyethyl)-AMP => AMP. N6-(1,2-Dicarboxyethyl)-AMP <=> Fumarate + AMP (R01083, EC 4.3.2.2). Catalysed by adenylosuccinate lyase: SP60_03265.
Step 3: AMP <=> ADP. ATP + AMP <=> 2 ADP (R00127, EC 2.7.4.3). Catalysed by adenylate kinase: SP60_03835, SP60_04620.
Step 4: ADP <=> ATP. ATP + NDP <=> ADP + Nucleoside triphosphate (R00331, EC 2.7.4.6). Catalysed by nucleoside-diphosphate kinase: SP60_01070.

[Pyrimidine deoxyribonucleotide biosynthesis, UDP => dTTP (module M00938, partly present)]
Step 1: UDP <=> dUDP. Reaction R02018 (SP60_08125, SP60_08120), as in step 7 of module M00053.
Step 2: dUDP <=> dUTP. Reaction R02331 (SP60_01070), as in step 8 of module M00053.
Step 3: dUTP => dUMP. Reaction R02100. No gene is listed for this step.
Step 4: dUMP => dTMP. dUMP + 5,10-Methylenetetrahydrofolate <=> Dihydrofolate + dTMP (R02101, EC 2.1.1.45). Catalysed by thymidylate synthase: SP60_07330.
Step 5: dTMP => dTDP. ATP + dTMP <=> ADP + dTDP (R02094, EC 2.7.4.9). Catalysed by dTMP kinase: SP60_05520.
Step 6: dTDP <=> dTTP. ATP + dTDP <=> ADP + dTTP (R02093, EC 2.7.4.6). Catalysed by nucleoside-diphosphate kinase: SP60_01070.

[Adenine ribonucleotide degradation, AMP => Urate (module M00958, partly present)]
Step 1: AMP => IMP. Reaction R00181. No gene is listed for this step.
Step 2: IMP => Inosine. IMP + H2O <=> Inosine + Orthophosphate (R01126, EC 3.1.3.5, 3.1.3.-). Catalysed by 5'-nucleotidase: SP60_07025; 5'/3'-nucleotidase: surE (SP60_02590); GMP/IMP 5'-nucleotidase: SP60_04640.
Step 3: From the substrate of step 1: AMP => Adenosine. AMP + H2O <=> Adenosine + Orthophosphate (R00183, EC 3.1.3.5). Catalysed by 5'-nucleotidase: SP60_07025; 5'/3'-nucleotidase: surE.
Step 4: Adenosine => Inosine. Adenosine + H2O <=> Inosine + Ammonia (R01560, EC 3.5.4.4). Catalysed by purine-nucleoside/S-methyl-5'-thioadenosine phosphorylase / adenosine deaminase: SP60_01345.
Step 5: Inosine <=> Hypoxanthine. Inosine + Orthophosphate <=> Hypoxanthine + alpha-D-Ribose 1-phosphate (R01863, EC 2.4.2.1). Catalysed by purine-nucleoside/S-methyl-5'-thioadenosine phosphorylase / adenosine deaminase: SP60_01345; purine/pyrimidine-nucleoside phosphorylase: SP60_05475.
Step 6: Hypoxanthine => Xanthine. Reaction R01768 or R01769. No gene is listed for this step.
Step 7: Xanthine => Urate. Reaction R02103 or R02107. No gene is listed for this step.

[Guanine ribonucleotide degradation, GMP => Urate (module M00959, partly present)]
Step 1: GMP => Guanosine. GMP + H2O <=> Guanosine + Orthophosphate (R01227, EC 3.1.3.5, 3.1.3.-). Catalysed by 5'-nucleotidase: SP60_07025; 5'/3'-nucleotidase: surE; GMP/IMP 5'-nucleotidase: SP60_04640.
Step 2: Guanosine <=> Guanine. Guanosine + Orthophosphate <=> Guanine + alpha-D-Ribose 1-phosphate (R02147, EC 2.4.2.1). Catalysed by purine-nucleoside/S-methyl-5'-thioadenosine phosphorylase / adenosine deaminase: SP60_01345; purine/pyrimidine-nucleoside phosphorylase: SP60_05475.
Step 3: Guanine => Xanthine. Reaction R01676. No gene is listed for this step.
Step 4: Xanthine => Urate. Reaction R02103 or R02107. No gene is listed for this step.

[Further reactions]
- Adenine <=> AMP. AMP + Diphosphate <=> Adenine + 5-Phospho-alpha-D-ribose 1-diphosphate (R00190, EC 2.4.2.7). Catalysed by adenine phosphoribosyltransferase: SP60_03150.
- dGMP => Deoxyguanosine. dGMP + H2O <=> Deoxyguanosine + Orthophosphate (R01968, EC 3.1.3.5). Catalysed by 5'-nucleotidase: SP60_07025; 5'/3'-nucleotidase: surE.
- dGMP <=> dGDP. ATP + dGMP <=> ADP + dGDP (R02090, EC 2.7.4.8). Catalysed by guanylate kinase: gmk.
- UMP => Uridine. UMP + H2O <=> Uridine + Orthophosphate (R00963, EC 3.1.3.5). Catalysed by 5'-nucleotidase: SP60_07025; 5'/3'-nucleotidase: surE.
- Uridine <=> Uracil. Uridine + Orthophosphate <=> Uracil + alpha-D-Ribose 1-phosphate (R01876, EC 2.4.2.2). Catalysed by purine/pyrimidine-nucleoside phosphorylase: SP60_05475.
- CMP => Cytidine. CMP + H2O <=> Cytidine + Orthophosphate (R00511, EC 3.1.3.5). Catalysed by 5'-nucleotidase: SP60_07025; 5'/3'-nucleotidase: surE.
- CMP <=> CDP. ATP + CMP <=> ADP + CDP (R00512, EC 2.7.4.25). Catalysed by CMP/dCMP kinase: SP60_07480.
- Cytidine <=> Cytosine. Cytidine + Orthophosphate <=> Cytosine + alpha-D-Ribose 1-phosphate (R02296, EC 2.4.2.2). Catalysed by purine/pyrimidine-nucleoside phosphorylase: SP60_05475.
- dCMP => dUMP. dCMP + H2O <=> dUMP + Ammonia (R01663, EC 3.5.4.12). Catalysed by dCMP deaminase: SP60_01500.
- dUMP => dUDP. ATP + dUMP <=> ADP + dUDP (R02098, EC 2.7.4.9). Catalysed by dTMP kinase: SP60_05520.
- dUMP => Deoxyuridine. dUMP + H2O <=> Deoxyuridine + Orthophosphate (R02102, EC 3.1.3.5). Catalysed by 5'-nucleotidase: SP60_07025; 5'/3'-nucleotidase: surE.
- dCMP => Deoxycytidine. dCMP + H2O <=> Deoxycytidine + Orthophosphate (R01664, EC 3.1.3.5). Catalysed by 5'-nucleotidase: SP60_07025; 5'/3'-nucleotidase: surE.
- dCMP <=> dCDP. ATP + dCMP <=> ADP + dCDP (R01665, EC 2.7.4.25). Catalysed by CMP/dCMP kinase: SP60_07480.
- dTMP => Thymidine. dTMP + H2O <=> Thymidine + Orthophosphate (R01569, EC 3.1.3.5). Catalysed by 5'-nucleotidase: SP60_07025; 5'/3'-nucleotidase: surE.
- Thymidine <=> Thymine. Thymidine + Orthophosphate <=> Thymine + 2-Deoxy-D-ribose 1-phosphate (R01570, EC 2.4.2.2). Catalysed by purine/pyrimidine-nucleoside phosphorylase: SP60_05475.
- Adenosine <=> AMP. ATP + Adenosine <=> ADP + AMP (R00185, EC 2.7.1.20). Catalysed by adenosine kinase: SP60_03620.
- Adenosine <=> Adenine. Adenosine + Orthophosphate <=> Adenine + alpha-D-Ribose 1-phosphate (R01561, EC 2.4.2.1). Catalysed by purine-nucleoside/S-methyl-5'-thioadenosine phosphorylase / adenosine deaminase: SP60_01345; purine/pyrimidine-nucleoside phosphorylase: SP60_05475.
- Xanthosine 5'-phosphate => Xanthosine. Xanthosine 5'-phosphate + H2O <=> Xanthosine + Orthophosphate (R02719, EC 3.1.3.5). Catalysed by 5'-nucleotidase: SP60_07025; 5'/3'-nucleotidase: surE.
- Xanthosine <=> Xanthine. Xanthosine + Orthophosphate <=> Xanthine + alpha-D-Ribose 1-phosphate (R02297, EC 2.4.2.1). Catalysed by purine/pyrimidine-nucleoside phosphorylase: SP60_05475.
- ATP => dATP. ATP + Formate <=> dATP + CO2 + H2O (R11634, EC 1.1.98.6). Catalysed by ribonucleoside-triphosphate reductase (formate): SP60_03935.
- GTP => dGTP. GTP + Formate <=> dGTP + CO2 + H2O (R11633, EC 1.1.98.6). Catalysed by ribonucleoside-triphosphate reductase (formate): SP60_03935.
- UTP => dUTP. UTP + Formate <=> dUTP + CO2 + H2O (R11635, EC 1.1.98.6). Catalysed by ribonucleoside-triphosphate reductase (formate): SP60_03935.
- CTP => dCTP. CTP + Formate <=> dCTP + CO2 + H2O (R11636, EC 1.1.98.6). Catalysed by ribonucleoside-triphosphate reductase (formate): SP60_03935.
- XTP => Xanthosine 5'-phosphate. XTP + H2O <=> Xanthosine 5'-phosphate + Diphosphate (R02720, EC 3.6.1.66). Catalysed by XTP/dITP diphosphohydrolase: SP60_05565.
- dIDP <=> dITP. ATP + dIDP <=> ADP + dITP (R03530, EC 2.7.4.6). Catalysed by nucleoside-diphosphate kinase: SP60_01070.
- dITP => 2'-Deoxyinosine 5'-phosphate. dITP + H2O <=> 2'-Deoxyinosine 5'-phosphate + Diphosphate (R03531, EC 3.6.1.66). Catalysed by XTP/dITP diphosphohydrolase: SP60_05565.
- 2'-Deoxyinosine 5'-phosphate => Deoxyinosine. 2'-Deoxyinosine 5'-phosphate + H2O <=> Deoxyinosine + Orthophosphate (R12958, EC 3.1.3.5). Catalysed by 5'-nucleotidase: SP60_07025; 5'/3'-nucleotidase: surE.
- IDP <=> ITP. ATP + IDP <=> ADP + ITP (R00722, EC 2.7.4.6). Catalysed by nucleoside-diphosphate kinase: SP60_01070.
- dAMP <=> dADP. ATP + dAMP <=> ADP + dADP (R01547, EC 2.7.4.3). Catalysed by adenylate kinase: SP60_03835, SP60_04620.
- dAMP => Deoxyadenosine. dAMP + H2O <=> Deoxyadenosine + Orthophosphate (R02088, EC 3.1.3.5). Catalysed by 5'-nucleotidase: SP60_07025; 5'/3'-nucleotidase: surE.

[Modules complete in this genome]
- Adenine ribonucleotide biosynthesis, IMP => ADP,ATP (M00049)
- Guanine ribonucleotide biosynthesis, IMP => GDP,GTP (M00050)
- Pyrimidine ribonucleotide biosynthesis, UMP => UDP/UTP,CDP/CTP (M00052)
- Deoxyribonucleotide biosynthesis, ADP/GDP/CDP/UDP => dATP/dGTP/dCTP/dUTP (M00053)
